CL_bin_2_pep (JianfengLiu1/Biohydrogen_GEMs_iMeta): Alanine and Aspartate Metabolism
Organism: an organism or community that the file does not name
6 reactions and 7 genes.
The model file names no subsystems; reactions are grouped by the subsystem or pathway that their identifiers have in BiGG, VMH, KEGG or MetaCyc, so a group may be only a fragment of its pathway.

reaction | equation | compartment | EC | gene rule | PMID
Alanine racemase | L-Alanine <-> D-Alanine | cytosol | 5.1.1.1 | CL_bin_2_GM000318 or CL_bin_2_GM001451 | -
L-alanine transaminase | 2-Oxoglutarate + L-Alanine <-> L-Glutamate + Pyruvate | cytosol | 2.6.1.2 | CL_bin_2_GM001106 or CL_bin_2_GM001255 | -
Aspartate transaminase | 2-Oxoglutarate + L-Aspartate <-> L-Glutamate + Oxaloacetate | cytosol | 2.6.1.1 | CL_bin_2_GM001165 | -
E L-alanine-alpha-keto acid aminotransferase | L-Alanine + Oxaloacetate <-> L-Aspartate + Pyruvate | cytosol | 2.6.1.12 | CL_bin_2_GM001625 | -
L-aspartase | L-Aspartate -> Fumarate + Ammonium | cytosol | 4.3.1.1 | CL_bin_2_GM000315 | -
Asparagine synthetase | L-Aspartate + ATP + Ammonia -> ADP + L-Asparagine + Phosphate | cytosol | - | - | -

Genes: CL_bin_2_GM000318, CL_bin_2_GM001451, CL_bin_2_GM001106, CL_bin_2_GM001255, CL_bin_2_GM000315, CL_bin_2_GM001165, CL_bin_2_GM001625